One subsystem of P_copri_DSM18205 (cumbof/muODE), a genome-scale metabolic model of an organism or community that the file does not name: 22 reactions and 2 genes.

1. Succinyl-CoA:acetyl-CoA C-acyltransferase, EC 2.3.1.16, 2.3.1.9
   CoA + 3-Oxoadipyl-CoA -> Acetyl-CoA + Succinyl-CoA  (cytosol)
   Genes: NZ_GG662010_1_112 or NZ_GG662010_1_115

2. Acetyl-CoA:acetyl-CoA C-acetyltransferase, EC 2.3.1.16, 2.3.1.9
   2 Acetyl-CoA <-> CoA + Acetoacetyl-CoA  (cytosol)
   Genes: NZ_GG662010_1_112 or NZ_GG662010_1_115

3. acetyl-CoA:propanoyl-CoA 2-C-acetyltransferase, EC 2.3.1.16, 2.3.1.9
   Acetyl-CoA + Propionyl-CoA <-> CoA + 2-Methylacetoacetyl-CoA  (cytosol)
   Genes: NZ_GG662010_1_112 or NZ_GG662010_1_115

4. butanoyl-CoA:acetyl-CoA C-butanoyltransferase, EC 2.3.1.16, 2.3.1.9
   Acetyl-CoA + Butyryl-CoA <-> CoA + 3-Oxohexanoyl-CoA  (cytosol)
   Genes: NZ_GG662010_1_112 or NZ_GG662010_1_115

5. Octanoyl-CoA:acetyl-CoA C-acyltransferase, EC 2.3.1.16, 2.3.1.9
   Acetyl-CoA + Octanoyl-CoA <-> CoA + 3-Oxodecanoyl-CoA  (cytosol)
   Genes: NZ_GG662010_1_112 or NZ_GG662010_1_115

6. myristoyl-CoA:acetylCoA C-myristoyltransferase, EC 2.3.1.16, 2.3.1.9
   Acetyl-CoA + Myristoyl-CoA <-> CoA + 3-Oxopalmitoyl-CoA  (cytosol)
   Genes: NZ_GG662010_1_112 or NZ_GG662010_1_115

7. Decanoyl-CoA:acetyl-CoA C-acyltransferase, EC 2.3.1.16, 2.3.1.9
   Acetyl-CoA + Decanoyl-CoA <-> CoA + 3-Oxododecanoyl-CoA  (cytosol)
   Genes: NZ_GG662010_1_112 or NZ_GG662010_1_115

8. Hexanoyl-CoA:acetyl-CoA C-acyltransferase, EC 2.3.1.16, 2.3.1.9
   Acetyl-CoA + Hexanoyl-CoA <-> CoA + 3-Oxooctanoyl-CoA  (cytosol)
   Genes: NZ_GG662010_1_112 or NZ_GG662010_1_115

9. rxn03796, EC 2.3.1.16, 2.3.1.9
   CoA + Benzoyl acetyl-CoA <-> H+ + Acetyl-CoA + Benzoyl-CoA  (cytosol)
   Genes: NZ_GG662010_1_112 or NZ_GG662010_1_115

10. Acyl-CoA:acetyl-CoA C-acyltransferase, EC 2.3.1.16, 2.3.1.9
   Acetyl-CoA + Acyl-CoA <-> CoA + 3-Oxoacyl-CoA  (cytosol)
   Genes: NZ_GG662010_1_112 or NZ_GG662010_1_115

11. Lauroyl-CoA:acetyl-CoA C-acyltransferase, EC 2.3.1.16, 2.3.1.9
   Acetyl-CoA + Lauroyl-CoA <-> CoA + 3-Oxotetradecanoyl-CoA  (cytosol)
   Genes: NZ_GG662010_1_112 or NZ_GG662010_1_115

12. rxn07681, EC 2.3.1.16, 2.3.1.9
   Acetyl-CoA + OPC6-CoA <-> CoA + 3-Oxo-OPC8-CoA  (cytosol)
   Genes: NZ_GG662010_1_112 or NZ_GG662010_1_115

13. rxn07685, EC 2.3.1.16, 2.3.1.9
   Acetyl-CoA + OPC4-CoA <-> CoA + 3-Oxo-OPC6-CoA  (cytosol)
   Genes: NZ_GG662010_1_112 or NZ_GG662010_1_115

14. rxn07689, EC 2.3.1.16, 2.3.1.9
   Acetyl-CoA + (+)-7-Isojasmonic acid CoA <-> CoA + 3-Oxo-OPC4-CoA  (cytosol)
   Genes: NZ_GG662010_1_112 or NZ_GG662010_1_115

15. rxn07727, EC 2.3.1.16, 2.3.1.9
   Acetyl-CoA + (4Z,7Z,10Z,13Z,16Z,19Z)-Docosahexaenoyl-CoA <-> CoA + (6Z,9Z,12Z,15Z,18Z,21Z)-3-Oxotetracosahexa-6,9,12,15,18,21-enoyl-CoA  (cytosol)
   Genes: NZ_GG662010_1_112 or NZ_GG662010_1_115

16. rxn07743, EC 2.3.1.16, 2.3.1.9
   Acetyl-CoA + (4Z,7Z,10Z,13Z,16Z)-Docosapentaenoyl-CoA <-> CoA + (6Z,9Z,12Z,15Z,18Z)-3-Oxotetracosapenta-6,9,12,15,18-enoyl-CoA  (cytosol)
   Genes: NZ_GG662010_1_112 or NZ_GG662010_1_115

17. 7-methyl-3-oxo-6-octenoyl-CoA:acetyl-CoA C-acyltransferase, EC 2.3.1.16, 2.3.1.9
   CoA + 7-Methyl-3-oxo-6-octenoyl-CoA <-> Acetyl-CoA + 5-Methylhex-4-enoyl-CoA  (cytosol)
   Genes: NZ_GG662010_1_112 or NZ_GG662010_1_115

18. 3-methylcrotonyl-CoA:acetyl-CoA C-acyltransferase, EC 2.3.1.16, 2.3.1.9
   CoA + 5-Methyl-3-oxo-4-hexenoyl-CoA <-> H+ + Acetyl-CoA + Dimethylacryloyl-CoA  (cytosol)
   Genes: NZ_GG662010_1_112 or NZ_GG662010_1_115

19. Isopentenyl-diphosphate delta3-delta2-isomerase, EC 5.3.3.2
   Isopentenyldiphosphate <-> DMAPP  (cytosol)

20. acetyl-CoA C-acyltransferase, putative / 3-ketoacyl-CoA thiolase, putative, EC 2.3.1.16, 2.3.1.9
   CoA + 3alpha,7alpha-Dihydroxy-5beta-24-oxocholestanoyl-CoA -> Propionyl-CoA + Chenodeoxyglycocholoyl-CoA  (cytosol)
   Genes: NZ_GG662010_1_112 or NZ_GG662010_1_115

21. 3-ketoacyl-CoA thiolase, EC 2.3.1.16, 2.3.1.9
   CoA + 3-Oxostearoyl-CoA -> H+ + Acetyl-CoA + Palmitoyl-CoA  (cytosol)
   Genes: NZ_GG662010_1_112 or NZ_GG662010_1_115

22. Isopentenyl phosphate isomerase, EC 5.3.3.2
   Isopentenyl phosphate <-> DMAP  (cytosol)

Subsystem: mevalonate pathway II (archaea)